IFFL_catalytic_stage2 (tkn-tub/bioelectrodynamics): Vitamin B6 metabolism
Organism: an organism or community that the file does not name
4 reactions.
The model file names no subsystems; reactions are grouped by the subsystem or pathway that their identifiers have in BiGG, VMH, KEGG or MetaCyc, so a group may be only a fragment of its pathway.

1. Pyridoxine 5'-Phosphate Oxidase (PDX5PO), EC 1.4.3.5
   Oxygen + Pyridoxine 5-Phosphate -> Hydrogen Peroxide + Pyridoxal 5-Phosphate  (cytosol)

2. Pyridoxamine 5'-Phosphate Oxidase (PYAM5POr), EC 1.4.3.5
   H2O + Oxygen + Pyridoxamine 5-Phosphate -> Hydrogen Peroxide + Ammonium + Pyridoxal 5-Phosphate  (cytosol)

3. Pyridoxamine:Oxygen Oxidoreductase (Deaminating) (r0388), EC 1.4.3.5
   H2O + Oxygen + Pyridoxamine -> Hydrogen Peroxide + Ammonium + Pyridoxal  (cytosol)

4. Pyridoxine:Oxygen Oxidoreductase (Deaminating) (r0389), EC 1.1.3.12
   Oxygen + Pyridoxine -> Hydrogen Peroxide + Pyridoxal  (cytosol)